blankName (saracardoso/Metabolic_Models): Riboflavin metabolism
Organism: Homo sapiens
6 reactions and 13 genes.

1. MAR06509, EC 3.6.1.9, 3.6.1.18
   FAD + H2O → AMP + FMN + 2 H+  (cytosol)
   Genes: ENPP3 or ENPP1
   Evidence: PMID 11579996, 11946484, 1315502, 5636362, 8881717, 9211338 Closed in the default model.

2. MAR06507, EC 3.1.3.2
   FMN + H2O → Pi + riboflavin  (cytosol)
   Genes: ACP3 or ACP5 or ACP4 or ACP1 or PXYLP1 or ACP6 or ACP7
   Evidence: PMID 12623014, 14630025

3. MAR06506, EC 2.7.1.26
   ATP + riboflavin → ADP + FMN + H+  (cytosol)
   Genes: RFK
   Evidence: PMID 12623014, 14630025

4. MAR06508, EC 2.7.7.2
   ATP + FMN + H+ → FAD + PPi  (cytosol)
   Genes: FLAD1 or LENEP
   Evidence: PMID 16643857, 2157358, 6298797 Closed in the default model.

5. MAR06510, EC 1.5.1.38
   FAD + H+ + NADH → FADH2 + NAD+  (cytosol)
   Evidence: PMID 10620517 Closed in the default model.

6. MAR06511, EC 1.5.1.30
   FAD + H+ + NADPH → FADH2 + NADP+  (cytosol)
   Genes: BLVRB
   Evidence: PMID 10620517